A KEGG organism pathway
Organism: Mesomycoplasma hyopneumoniae J (Prokaryotes > Bacteria > Mycoplasmatota > Mesomycoplasma)
Derived from the reference map by orthology, which does not show that the pathway is active here.

## Reaction sequence 1 (genes listed for only part of it)
1. CO2 + D-Ribulose 1,5-bisphosphate => 3-Phospho-D-glycerate. Reaction R00024. No gene is listed for this step.
2. 3-Phospho-D-glycerate => 3-Phospho-D-glyceroyl phosphate. ATP + 3-Phospho-D-glycerate <=> ADP + 3-Phospho-D-glyceroyl phosphate (R01512, EC 2.7.2.3). Catalysed by phosphoglycerate kinase: pgk (MHJ_0487).
3. 3-Phospho-D-glyceroyl phosphate => D-Glyceraldehyde 3-phosphate. D-Glyceraldehyde 3-phosphate + Orthophosphate + NAD+ <=> 3-Phospho-D-glyceroyl phosphate + NADH + H+ (R01061, EC 1.2.1.12). Catalysed by glyceraldehyde 3-phosphate dehydrogenase (phosphorylating): gap (MHJ_0031).
4. D-Glyceraldehyde 3-phosphate <=> Glycerone phosphate (R01015, EC 5.3.1.1). Catalysed by triosephosphate isomerase (TIM): tpiA (MHJ_0099).
5. D-Glyceraldehyde 3-phosphate + Glycerone phosphate => D-Fructose 1,6-bisphosphate. D-Fructose 1,6-bisphosphate <=> Glycerone phosphate + D-Glyceraldehyde 3-phosphate (R01068, EC 4.1.2.13). Catalysed by fructose-bisphosphate aldolase, class II: fba (MHJ_0014), fba-1 (MHJ_0574).
6. D-Fructose 1,6-bisphosphate => D-Fructose 6-phosphate. Reaction R00762. No gene is listed for this step.
7. D-Fructose 6-phosphate + D-Glyceraldehyde 3-phosphate <=> D-Erythrose 4-phosphate + D-Xylulose 5-phosphate (R01067, EC 2.2.1.1). Catalysed by transketolase: tkt (MHJ_0426).
8. D-Erythrose 4-phosphate + Glycerone phosphate => Sedoheptulose 1,7-bisphosphate. Sedoheptulose 1,7-bisphosphate <=> Glycerone phosphate + D-Erythrose 4-phosphate (R01829, EC 4.1.2.13). Catalysed by fructose-bisphosphate aldolase, class II: fba, fba-1.
9. From the product of step 7: D-Erythrose 4-phosphate + D-Fructose 6-phosphate => Sedoheptulose 7-phosphate + D-Glyceraldehyde 3-phosphate. Reaction R08575. No gene is listed for this step.
10. From the product of step 8: Sedoheptulose 1,7-bisphosphate => Sedoheptulose 7-phosphate. Reaction R01845. No gene is listed for this step.
11. Sedoheptulose 7-phosphate + D-Glyceraldehyde 3-phosphate <=> D-Ribose 5-phosphate + D-Xylulose 5-phosphate (R01641, EC 2.2.1.1). Catalysed by transketolase: tkt.
12. D-Ribose 5-phosphate <=> D-Ribulose 5-phosphate (R01056, EC 5.3.1.6). Catalysed by ribose 5-phosphate isomerase B: rpiB (MHJ_0578).
13. From the product of step 11: D-Xylulose 5-phosphate => D-Ribulose 5-phosphate. D-Ribulose 5-phosphate <=> D-Xylulose 5-phosphate (R01529, EC 5.1.3.1). Catalysed by ribulose-phosphate 3-epimerase: rpe (MHJ_0147), MHJ_0560.
14. D-Ribulose 5-phosphate => D-Ribulose 1,5-bisphosphate. Reaction R01523. No gene is listed for this step.

The pathway described above: Carbon fixation in photosynthetic organisms - Mesomycoplasma hyopneumoniae J
KEGG pathway mhj00710
Class: Metabolism > Energy metabolism
